A KEGG organism pathway
Organism: Helicobacter pylori SouthAfrica20 (Prokaryotes > Bacteria > Campylobacterota > Helicobacter)
Derived from the reference map by orthology, which does not show that the pathway is active here.

[Reactions]
- D-Glucose 1-phosphate => UDP-glucose. UTP + D-Glucose 1-phosphate <=> Diphosphate + UDP-glucose (R00289, EC 2.7.7.9). Catalysed by UTP--glucose-1-phosphate uridylyltransferase: galU (HPSA20_0674).
- D-Glucose 1-phosphate <=> D-Glucose 6-phosphate (R08639, EC 5.4.2.2). Catalysed by phosphomannomutase / phosphoglucomutase: HPSA20_1378.
- D-Glucose => D-Glucose 6-phosphate. ATP + D-Glucose <=> ADP + D-Glucose 6-phosphate (R00299, EC 2.7.1.2). Catalysed by glucokinase: glk (HPSA20_1176).
- D-Glucose 6-phosphate <=> D-Fructose 6-phosphate (R00771, EC 5.3.1.9). Catalysed by glucose-6-phosphate isomerase: HPSA20_1247.

Name of this pathway: Starch and sucrose metabolism - Helicobacter pylori SouthAfrica20
KEGG pathway hpys00500
Class: Metabolism > Carbohydrate metabolism
